Gut microbiome atlas model msp_0720: Starch and sucrose metabolism
Organism: [Clostridium] sp. CAG:1024 (metagenomic species pangenome msp_0720)
10 reactions.
The model file names no subsystems; reactions are grouped by the subsystem or pathway that their identifiers have in BiGG, VMH, KEGG or MetaCyc, so a group may be only a fragment of its pathway.

1. UDPglucuronate 4-epimerase, EC 5.1.3.6
   UDPglucuronate <-> UDPgalacturonate  (cytosol)

2. beta-D-Glucose 1-phosphate 1,6-phosphomutase, EC 5.4.2.6
   beta-D-Glucose 1-phosphate <-> beta-D-Glucose 6-phosphate  (cytosol)

3. 1,4-alpha-D-Glucan:orthophosphate alpha-D-glucosyltransferase, EC 2.4.1.1
   Phosphate + H+ + Starch <-> Glucose-1-phosphate + Amylose  (cytosol)

4. ATP:alpha-D-glucose-1-phosphate adenyltransferase, EC 2.7.7.27
   ATP + Glucose-1-phosphate <-> PPi + ADPglucose  (cytosol)

5. Cyclomaltodextrin dextrin-hydrolase (decyclizing), EC 3.2.1.54
   H2O + Cyclomaltodextrin -> Maltodextrin  (cytosol)

6. 1,4-alpha-D-Glucan maltohydrolase, EC 3.2.1.2
   Starch -> 4 D-Glucose + Maltose  (cytosol)

7. Amylomaltase (maltotriose), EC 2.4.1.25
   Maltose + Amylotriose <-> D-Glucose + Maltotetraose  (cytosol)

8. Amylomaltase (maltotetraose), EC 2.4.1.25
   Maltose + Maltotetraose <-> D-Glucose + Maltopentaose  (cytosol)

9. Amylomaltase (maltopentaose), EC 2.4.1.25
   Maltose + Maltopentaose <-> D-Glucose + Maltohexaose  (cytosol)

10. alpha-D-Glucoside glucohydrolase, EC 3.2.1.20
   H2O + Maltose -> 2 D-Glucose  (cytosol)